One subsystem of 100134.0 (lanl/friendlyNets), a genome-scale metabolic model of Anaerocolumna xylanovorans: 3 reactions and 2 genes.
The model file names no subsystems; reactions are grouped by the subsystem or pathway that their identifiers have in BiGG, VMH, KEGG or MetaCyc, so a group may be only a fragment of its pathway.

1. 1D-myo-Inositol 1-phosphate phosphohydrolase, EC 3.1.3.25
   Inositol 1-phosphate + H2O -> L-Inositol + Phosphate  (cytosol)
   Genes: SHO44140.1

2. 1D-myo-Inositol 4-phosphate phosphohydrolase, EC 3.1.3.25
   Inositol 4-phosphate + H2O -> Phosphate + L-Inositol  (cytosol)
   Genes: SHO44140.1

3. 2,4,6/3,5-Pentahydroxycyclohexanone hydro-lyase, EC 4.2.1.44
   2-Inosose -> DKDI + H2O  (cytosol)
   Genes: SHO53351.1

Subsystem: Inositol phosphate metabolism